One subsystem of Gut microbiome atlas model msp_0175, a genome-scale metabolic model of Lachnospiraceae bacterium TF01-11 / [Clostridium] sp. CAG:122 (metagenomic species pangenome msp_0175): 18 reactions.
The model file names no subsystems; reactions are grouped by the subsystem or pathway that their identifiers have in BiGG, VMH, KEGG or MetaCyc, so a group may be only a fragment of its pathway.

reaction | equation | compartment | EC | gene rule | PMID
L-Serine hydro-lyase (adding indoleglycerol-phosphate) | L-Serine + indol → H2O + L-Tryptophan | cytosol | 4.2.1.20 | - | -
L-Arogenate hydro-lyase (decarboxylating) | H+ + Pretyrosine → H2O + CO2 + L-Phenylalanine | cytosol | 4.2.1.51, 4.2.1.91 | - | -
Phosphoenolpyruvate:D-erythrose-4-phosphate | H2O + Phosphoenolpyruvate + D-Erythrose4-phosphate → Phosphate + H+ + DAHP | cytosol | 2.5.1.54, 4.1.2.15 | - | -
2-Dehydro-3-deoxy-D-arabino-heptonate 7-phosphate phosphate-lyase | DAHP → Phosphate + H+ + 5-Dehydroquinate | cytosol | 4.2.3.4, 4.6.1.3 | - | -
3-Dehydroquinate hydro-lyase | 5-Dehydroquinate → H2O + 3-Dehydroshikimate | cytosol | 4.2.1.10 | - | -
Shikimate:NADP+ 5-oxidoreductase | NADP + Shikimate ⇌ NADPH + H+ + 3-Dehydroshikimate | cytosol | 1.1.1.25, 1.1.1.282 | - | -
(1S,2R)-1-C-(indol-3-yl)glycerol 3-phosphate | Glyceraldehyde3-phosphate + indol → Indoleglycerol phosphate | cytosol | 4.1.2.8, 4.2.1.20 | - | -
ATP:shikimate 3-phosphotransferase | ATP + Shikimate → ADP + 3-phosphoshikimate | cytosol | 2.7.1.71 | - | -
Phosphoenolpyruvate:3-phosphoshikimate | Phosphoenolpyruvate + 3-phosphoshikimate ⇌ Phosphate + H+ + 5-O--1-Carboxyvinyl-3-phosphoshikimate | cytosol | 2.5.1.19 | - | -
5-O-(1-Carboxyvinyl)-3-phosphoshikimate phosphate-lyase | 5-O--1-Carboxyvinyl-3-phosphoshikimate → Phosphate + H+ + Chorismate | cytosol | 4.2.3.5 | - | -
Chorismate pyruvate-lyase (amino-accepting) | NH3 + Chorismate → H2O + Pyruvate + H+ + Anthranilate | cytosol | 4.1.3.27 | - | -
N-(5-Phospho-D-ribosyl)anthranilate:pyrophosphate | Anthranilate + PRPP → PPi + N-5-phosphoribosyl-anthranilate | cytosol | 2.4.2.18 | - | -
N-(5-Phospho-beta-D-ribosyl)anthranilate ketol-isomerase | N-5-phosphoribosyl-anthranilate ⇌ 1-(2-carboxyphenylamino)-1-deoxyribulose 5-phosphate | cytosol | 5.3.1.24 | - | -
1-(2-Carboxyphenylamino)-1-deoxy-D-ribulose-5-phosphate | H+ + 1-(2-carboxyphenylamino)-1-deoxyribulose 5-phosphate → H2O + CO2 + Indoleglycerol phosphate | cytosol | 4.1.1.48 | - | -
Chorismate pyruvate-lyase (amino-accepting) | L-Glutamine + Chorismate → Pyruvate + L-Glutamate + H+ + Anthranilate | cytosol | 4.1.3.27 | - | -
Chorismate pyruvatemutase | Chorismate → Prephenate | cytosol | 5.4.99.5 | - | -
Prephenate hydro-lyase (decarboxylating) | H+ + Prephenate → H2O + CO2 + Phenylpyruvate | cytosol | 4.2.1.51, 4.2.1.91 | - | -
Prephenate:NAD+ oxidoreductase(decarboxylating) | NAD + Prephenate → NADH + CO2 + p-hydroxyphenylpyruvate | cytosol | 1.3.1.12, 1.3.1.43, 1.3.1.52 | - | -

Subsystem: Phenylalanine, tyrosine and tryptophan biosynthesis